# Mismatch repair - Wolbachia endosymbiont of Cimex lectularius
KEGG pathway wcl03430
Organism: Wolbachia endosymbiont of Cimex lectularius (Prokaryotes > Bacteria > Alphaproteobacteria > Wolbachia)
The steps and any description are KEGG's general ones. This genome's genes are matched to them by orthology.
Class: Genetic Information Processing > Replication and repair

DNA mismatch repair (MMR) is a highly conserved biological pathway that plays a key role in maintaining genomic stability. MMR corrects DNA mismatches generated during DNA replication, thereby preventing mutations from becoming permanent in dividing cells. MMR also suppresses homologous recombination and was recently shown to play a role in DNA damage signaling. Defects in MMR are associated with genome-wide instability, predisposition to certain types of cancer including HNPCC, resistance to certain chemotherapeutic agents, and abnormalities in meiosis and sterility in mammalian systems. The Escherichia coli MMR pathway has been extensively studied and is well characterized. In E. coli, the mismatch-activated MutS-MutL-ATP complex licenses MutH to incise the nearest unmethylated GATC sequence. UvrD and an exonuclease generate a gap. This gap is filled by pol III and DNA ligase. The GATC sites are then methylated by Dam. Several human MMR proteins have been identified based on their homology to E. coli MMR proteins. These include human homologs of MutS and MutL. Although E. coli MutS and MutL proteins are homodimers, human MutS and MutL homologs are heterodimers. The role of hemimethylated dGATC sites as a signal for strand discrimination is not conserved from E. coli to human. Human MMR is presumed to be nick-directed in vivo, and is thought to discriminate daughter and template strands using a strand-specific nick.

## Genes
ligA (WCLE_005220): DNA ligase NAD-dependent [K01972; EC 6.5.1.2]
dnaE (WCLE_012430): DNA polymerase III alpha subunit [K02337; EC 2.7.7.7]
dnaN (WCLE_009690): DNA polymerase III beta subunit [K02338; EC 2.7.7.7]
holA (WCLE_001510): DNA polymerase III delta subunit [K02340; EC 2.7.7.7]
holB (WCLE_008730): DNA polymerase III delta' subunit [K02341; EC 2.7.7.7]
dnaQ (WCLE_005050): DNA polymerase III epsilon subunit [K02342; EC 2.7.7.7]
dnaX (WCLE_00250): DNA polymerase III gamma/tau subunit [K02343; EC 2.7.7.7]
ssb (WCLE_010630): single-strand DNA-binding protein [K03111]
mutS (WCLE_007400): DNA mismatch repair protein MutS [K03555]
mutL (WCLE_009360): DNA mismatch repair protein MutL [K03572]
uvrD (WCLE_007750): superfamily I DNA and RNA helicase [K03657; EC 5.6.2.4]
recJ (WCLE_005930): single-stranded-DNA-specific exonuclease [K07462; EC 3.1.-.-]
